One subsystem of AGORA2 Clostridium clostridioforme 90B1, a genome-scale metabolic model of Clostridium clostridioforme 90B1, version 2.01: 6 reactions and 11 genes.

- N4-(Acetyl-Beta-D-Glucosaminyl)Asparagine + Water <-> N-acetyl-D-glucosamine + L-asparagine in the cytosol. 1-beta-Aspartyl-N-acetyl-D-glucosaminylamine L-asparaginohydrolase, encoded by WP_002586169.1.
- CMP-N-acetyl-beta-neuraminate(2-) + alpha-N-acetylneuraminosyl-(2->3)-beta-D-galactosyl-(1->4)-beta-D-glucosylceramide(1-) <-> CMP + GD3 + proton in the cytosol. CMP-N-acetylneuraminate:alpha-N-acetylneuraminyl-2,3-beta-D-galactoside alpha-2,8-N-acetylneuraminyltransferase, encoded by HMPREF1086_RS00220.
- alpha-N-Acetylneuraminyl-2,3-beta-D-galactosyl-R + CMP-N-acetyl-beta-neuraminate(2-) <-> alpha-N-Acetylneuraminyl-2,8-alpha-N-acetylneuraminyl-2,3-beta-D- galactosyl-R + CMP + proton in the cytosol. CMP-N-acetylneuraminate:alpha-N-acetylneuraminyl-2,3-beta-D-galactoside alpha-2,8-N-acetylneuraminyltransferase, encoded by HMPREF1086_RS00220.
- N-acetylneuraminate + GT1b <-> GQ1 + Water in the cytosol. Acylneuraminyl hydrolase, encoded by HMPREF1086_RS15095.
- N-acetylneuraminate + D-galactosyl-N-acylsphingosine + proton <-> N-Acetylneuraminyl-Galactosylceramide + Water in the cytosol. Acylneuraminyl hydrolase, encoded by HMPREF1086_RS15095.
- ganglioside GM1 + Water <-> N-Acetyl-D-galactosaminyl-1,4-beta-N-acetylneuraminyl-2,3-alpha-D- galactosyl-1,4-beta-D-glucosylceramide + D-Galactose in the cytosol. D-Galactosyl-N-acetyl-D-galactosaminyl-(N-acetylneuraminyl)-D- galactosyl-D-glucosylceramide galactohydrolase, encoded by HMPREF1086_RS08165 or WP_002584604.1 or HMPREF1086_RS25270 or HMPREF1086_RS00610 or HMPREF1086_RS05920 or WP_002584375.1 or HMPREF1086_RS25295 or HMPREF1086_RS06280.

Subsystem: N-glycan degradation